trans-caffeate degradation (aerobic) in Phenylobacterium zucineum
Subsystem of Phenylobacterium-zucineum (paromita98/RECONSTRUCTION-OF-GENOME-SCALE-METABOLIC-MODEL), a genome-scale metabolic model of Phenylobacterium zucineum. It holds 8 reactions and 10 genes.

1. 4-Coumarate:CoA ligase (AMP-forming), EC 6.2.1.12
   ATP + CoA + 4-Coumarate -> H+ + AMP + PPi + 4-Coumaroyl-CoA  (cytosol)
   Genes: NC_011144_1_1290457_1292223 or NC_011144_1_2892896_2891127 or NC_011144_1_2937175_2938998 or NC_011144_1_604156_602423

2. Caffeate:CoA ligase (AMP-forming), EC 6.2.1.12
   ATP + CoA + Caffeate -> H+ + AMP + PPi + Caffeoyl-CoA  (cytosol)
   Genes: NC_011144_1_1290457_1292223 or NC_011144_1_2892896_2891127 or NC_011144_1_2937175_2938998 or NC_011144_1_604156_602423

3. Ferulate:CoA ligase (AMP-forming), EC 6.2.1.12
   ATP + CoA + Ferulate -> H+ + AMP + PPi + Feruloyl-CoA  (cytosol)
   Genes: NC_011144_1_1290457_1292223 or NC_011144_1_1326487_1327887 or NC_011144_1_1526219_1527736 or NC_011144_1_2136872_2138410 or NC_011144_1_2881995_2880433 or NC_011144_1_2892896_2891127 or NC_011144_1_2937175_2938998 or NC_011144_1_3738622_3737087 or NC_011144_1_604156_602423

4. Sinapate:CoA ligase (AMP-forming), EC 6.2.1.12
   ATP + CoA + Sinapate -> H+ + AMP + PPi + Sinapoyl-CoA  (cytosol)
   Genes: NC_011144_1_1290457_1292223 or NC_011144_1_2892896_2891127 or NC_011144_1_2937175_2938998 or NC_011144_1_604156_602423

5. trans-Cinnamate:CoA ligase (AMP-forming), EC 6.2.1.12
   ATP + CoA + (E)-Cinnamate -> H+ + AMP + PPi + Cinnamoyl-CoA  (cytosol)
   Genes: NC_011144_1_1290457_1292223 or NC_011144_1_2892896_2891127 or NC_011144_1_2937175_2938998 or NC_011144_1_604156_602423

6. vanillin:NAD oxidoreductase, EC 1.2.1.67
   H2O + NAD + Vanillin -> 2 H+ + NADH + Vanillate  (cytosol)
   Genes: NC_011144_1_2233684_2232263

7. 4-coumarate:CoA ligase (AMP-forming), EC 6.2.1.12
   ATP + CoA + 5-Hydroxyferulate -> AMP + PPi + 5-Hydroxyferuloyl-CoA  (cytosol)
   Genes: NC_011144_1_1290457_1292223 or NC_011144_1_2892896_2891127 or NC_011144_1_2937175_2938998 or NC_011144_1_604156_602423

8. Vanillin: NAD oxidoreductase (34dhbald), EC 1.2.1.67
   H2O + NAD + Protocatechualdehyde <-> H+ + NADH + Protocatechuate  (cytosol)
   Genes: NC_011144_1_2233684_2232263

Genes: NC_011144_1_1290457_1292223, NC_011144_1_2892896_2891127, NC_011144_1_2937175_2938998, NC_011144_1_604156_602423, NC_011144_1_1326487_1327887, NC_011144_1_1526219_1527736, NC_011144_1_2136872_2138410, NC_011144_1_2881995_2880433, NC_011144_1_3738622_3737087, NC_011144_1_2233684_2232263